Transport [erm, lp] in Saccharomyces cerevisiae S288C
Subsystem of The Consensus Genome-Scale Metabolic Model of Yeast (hongzhonglu/digital_cell_course), a genome-scale metabolic model of Saccharomyces cerevisiae S288C. It holds 78 reactions.

reaction | equation | compartment | EC | gene rule | PMID
laurate transport, ER membrane-lipid particle | laurate [endoplasmic reticulum membrane] <=> laurate [lipid particle] | several | - | - | -
myristate transport, ER membrane-lipid particle | myristate [endoplasmic reticulum membrane] <=> myristate [lipid particle] | several | - | - | -
lignoceric acid transport, ER membrane-lipid particle | lignoceric acid [endoplasmic reticulum membrane] <=> lignoceric acid [lipid particle] | several | - | - | -
cerotic acid transport, ER membrane-lipid particle | cerotic acid [endoplasmic reticulum membrane] <=> cerotic acid [lipid particle] | several | - | - | -
TAG (1-16:0, 2-16:1, 3-16:0) transport, ER membrane-lipid particle | triglyceride (1-16:0, 2-16:1, 3-16:0) [endoplasmic reticulum membrane] <=> triglyceride (1-16:0, 2-16:1, 3-16:0) [lipid particle] | several | - | - | -
TAG (1-16:0, 2-16:1, 3-16:1) transport, ER membrane-lipid particle | triglyceride (1-16:0, 2-16:1, 3-16:1) [endoplasmic reticulum membrane] <=> triglyceride (1-16:0, 2-16:1, 3-16:1) [lipid particle] | several | - | - | -
TAG (1-16:0, 2-16:1, 3-18:0) transport, ER membrane-lipid particle | triglyceride (1-16:0, 2-16:1, 3-18:0) [endoplasmic reticulum membrane] <=> triglyceride (1-16:0, 2-16:1, 3-18:0) [lipid particle] | several | - | - | -
TAG (1-16:0, 2-16:1, 3-18:1) transport, ER membrane-lipid particle | triglyceride (1-16:0, 2-16:1, 3-18:1) [endoplasmic reticulum membrane] <=> triglyceride (1-16:0, 2-16:1, 3-18:1) [lipid particle] | several | - | - | -
TAG (1-16:1, 2-16:1, 3-16:0) transport, ER membrane-lipid particle | triglyceride (1-16:1, 2-16:1, 3-16:0) [endoplasmic reticulum membrane] <=> triglyceride (1-16:1, 2-16:1, 3-16:0) [lipid particle] | several | - | - | -
TAG (1-16:1, 2-16:1, 3-16:1) transport, ER membrane-lipid particle | triglyceride (1-16:1, 2-16:1, 3-16:1) [endoplasmic reticulum membrane] <=> triglyceride (1-16:1, 2-16:1, 3-16:1) [lipid particle] | several | - | - | -
TAG (1-16:1, 2-16:1, 3-18:0) transport, ER membrane-lipid particle | triglyceride (1-16:1, 2-16:1, 3-18:0) [endoplasmic reticulum membrane] <=> triglyceride (1-16:1, 2-16:1, 3-18:0) [lipid particle] | several | - | - | -
TAG (1-16:1, 2-16:1, 3-18:1) transport, ER membrane-lipid particle | triglyceride (1-16:1, 2-16:1, 3-18:1) [endoplasmic reticulum membrane] <=> triglyceride (1-16:1, 2-16:1, 3-18:1) [lipid particle] | several | - | - | -
TAG (1-18:0, 2-16:1, 3-16:0) transport, ER membrane-lipid particle | triglyceride (1-18:0, 2-16:1, 3-16:0) [endoplasmic reticulum membrane] <=> triglyceride (1-18:0, 2-16:1, 3-16:0) [lipid particle] | several | - | - | -
TAG (1-18:0, 2-16:1, 3-16:1) transport, ER membrane-lipid particle | triglyceride (1-18:0, 2-16:1, 3-16:1) [endoplasmic reticulum membrane] <=> triglyceride (1-18:0, 2-16:1, 3-16:1) [lipid particle] | several | - | - | -
TAG (1-18:0, 2-16:1, 3-18:0) transport, ER membrane-lipid particle | triglyceride (1-18:0, 2-16:1, 3-18:0) [endoplasmic reticulum membrane] <=> triglyceride (1-18:0, 2-16:1, 3-18:0) [lipid particle] | several | - | - | -
TAG (1-18:0, 2-16:1, 3-18:1) transport, ER membrane-lipid particle | triglyceride (1-18:0, 2-16:1, 3-18:1) [endoplasmic reticulum membrane] <=> triglyceride (1-18:0, 2-16:1, 3-18:1) [lipid particle] | several | - | - | -
TAG (1-18:1, 2-16:1, 3-16:0) transport, ER membrane-lipid particle | triglyceride (1-18:1, 2-16:1, 3-16:0) [endoplasmic reticulum membrane] <=> triglyceride (1-18:1, 2-16:1, 3-16:0) [lipid particle] | several | - | - | -
TAG (1-18:1, 2-16:1, 3-16:1) transport, ER membrane-lipid particle | triglyceride (1-18:1, 2-16:1, 3-16:1) [endoplasmic reticulum membrane] <=> triglyceride (1-18:1, 2-16:1, 3-16:1) [lipid particle] | several | - | - | -
TAG (1-18:1, 2-16:1, 3-18:0) transport, ER membrane-lipid particle | triglyceride (1-18:1, 2-16:1, 3-18:0) [endoplasmic reticulum membrane] <=> triglyceride (1-18:1, 2-16:1, 3-18:0) [lipid particle] | several | - | - | -
TAG (1-18:1, 2-16:1, 3-18:1) transport, ER membrane-lipid particle | triglyceride (1-18:1, 2-16:1, 3-18:1) [endoplasmic reticulum membrane] <=> triglyceride (1-18:1, 2-16:1, 3-18:1) [lipid particle] | several | - | - | -
TAG (1-16:0, 2-18:1, 3-16:0) transport, ER membrane-lipid particle | triglyceride (1-16:0, 2-18:1, 3-16:0) [endoplasmic reticulum membrane] <=> triglyceride (1-16:0, 2-18:1, 3-16:0) [lipid particle] | several | - | - | -
TAG (1-16:0, 2-18:1, 3-16:1) transport, ER membrane-lipid particle | triglyceride (1-16:0, 2-18:1, 3-16:1) [endoplasmic reticulum membrane] <=> triglyceride (1-16:0, 2-18:1, 3-16:1) [lipid particle] | several | - | - | -
TAG (1-16:0, 2-18:1, 3-18:0) transport, ER membrane-lipid particle | triglyceride (1-16:0, 2-18:1, 3-18:0) [endoplasmic reticulum membrane] <=> triglyceride (1-16:0, 2-18:1, 3-18:0) [lipid particle] | several | - | - | -
TAG (1-16:0, 2-18:1, 3-18:1) transport, ER membrane-lipid particle | triglyceride (1-16:0, 2-18:1, 3-18:1) [endoplasmic reticulum membrane] <=> triglyceride (1-16:0, 2-18:1, 3-18:1) [lipid particle] | several | - | - | -
TAG (1-16:1, 2-18:1, 3-16:0) transport, ER membrane-lipid particle | triglyceride (1-16:1, 2-18:1, 3-16:0) [endoplasmic reticulum membrane] <=> triglyceride (1-16:1, 2-18:1, 3-16:0) [lipid particle] | several | - | - | -
TAG (1-16:1, 2-18:1, 3-16:1) transport, ER membrane-lipid particle | triglyceride (1-16:1, 2-18:1, 3-16:1) [endoplasmic reticulum membrane] <=> triglyceride (1-16:1, 2-18:1, 3-16:1) [lipid particle] | several | - | - | -
TAG (1-16:1, 2-18:1, 3-18:0) transport, ER membrane-lipid particle | triglyceride (1-16:1, 2-18:1, 3-18:0) [endoplasmic reticulum membrane] <=> triglyceride (1-16:1, 2-18:1, 3-18:0) [lipid particle] | several | - | - | -
TAG (1-16:1, 2-18:1, 3-18:1) transport, ER membrane-lipid particle | triglyceride (1-16:1, 2-18:1, 3-18:1) [endoplasmic reticulum membrane] <=> triglyceride (1-16:1, 2-18:1, 3-18:1) [lipid particle] | several | - | - | -
TAG (1-18:0, 2-18:1, 3-16:0) transport, ER membrane-lipid particle | triglyceride (1-18:0, 2-18:1, 3-16:0) [endoplasmic reticulum membrane] <=> triglyceride (1-18:0, 2-18:1, 3-16:0) [lipid particle] | several | - | - | -
TAG (1-18:0, 2-18:1, 3-16:1) transport, ER membrane-lipid particle | triglyceride (1-18:0, 2-18:1, 3-16:1) [endoplasmic reticulum membrane] <=> triglyceride (1-18:0, 2-18:1, 3-16:1) [lipid particle] | several | - | - | -
TAG (1-18:0, 2-18:1, 3-18:0) transport, ER membrane-lipid particle | triglyceride (1-18:0, 2-18:1, 3-18:0) [endoplasmic reticulum membrane] <=> triglyceride (1-18:0, 2-18:1, 3-18:0) [lipid particle] | several | - | - | -
TAG (1-18:0, 2-18:1, 3-18:1) transport, ER membrane-lipid particle | triglyceride (1-18:0, 2-18:1, 3-18:1) [endoplasmic reticulum membrane] <=> triglyceride (1-18:0, 2-18:1, 3-18:1) [lipid particle] | several | - | - | -
TAG (1-18:1, 2-18:1, 3-16:0) transport, ER membrane-lipid particle | triglyceride (1-18:1, 2-18:1, 3-16:0) [endoplasmic reticulum membrane] <=> triglyceride (1-18:1, 2-18:1, 3-16:0) [lipid particle] | several | - | - | -
TAG (1-18:1, 2-18:1, 3-16:1) transport, ER membrane-lipid particle | triglyceride (1-18:1, 2-18:1, 3-16:1) [endoplasmic reticulum membrane] <=> triglyceride (1-18:1, 2-18:1, 3-16:1) [lipid particle] | several | - | - | -
TAG (1-18:1, 2-18:1, 3-18:0) transport, ER membrane-lipid particle | triglyceride (1-18:1, 2-18:1, 3-18:0) [endoplasmic reticulum membrane] <=> triglyceride (1-18:1, 2-18:1, 3-18:0) [lipid particle] | several | - | - | -
TAG (1-18:1, 2-18:1, 3-18:1) transport, ER membrane-lipid particle | triglyceride (1-18:1, 2-18:1, 3-18:1) [endoplasmic reticulum membrane] <=> triglyceride (1-18:1, 2-18:1, 3-18:1) [lipid particle] | several | - | - | -
episterol transport, ER membrane-lipid particle | episterol [endoplasmic reticulum membrane] <=> episterol [lipid particle] | several | - | - | -
fecosterol transport, ER membrane-lipid particle | fecosterol [endoplasmic reticulum membrane] <=> fecosterol [lipid particle] | several | - | - | -
lanosterol transport, ER membrane-lipid particle | lanosterol [endoplasmic reticulum membrane] <=> lanosterol [lipid particle] | several | - | - | -
zymosterol transport, ER membrane-lipid particle | zymosterol [endoplasmic reticulum membrane] <=> zymosterol [lipid particle] | several | - | - | -
ergosteryl palmitoleate transport, ER membrane-lipid particle | ergosteryl palmitoleate [endoplasmic reticulum membrane] <=> ergosteryl palmitoleate [lipid particle] | several | - | - | -
ergosteryl oleate transport, ER membrane-lipid particle | ergosteryl oleate [endoplasmic reticulum membrane] <=> ergosteryl oleate [lipid particle] | several | - | - | -
episteryl palmitoleate transport, ER membrane-lipid particle | episteryl palmitoleate [endoplasmic reticulum membrane] <=> episteryl palmitoleate [lipid particle] | several | - | - | -
episteryl oleate transport, ER membrane-lipid particle | episteryl oleate [endoplasmic reticulum membrane] <=> episteryl oleate [lipid particle] | several | - | - | -
fecosteryl palmitoleate transport, ER membrane-lipid particle | fecosteryl palmitoleate [endoplasmic reticulum membrane] <=> fecosteryl palmitoleate [lipid particle] | several | - | - | -
fecosteryl oleate transport, ER membrane-lipid particle | fecosteryl oleate [endoplasmic reticulum membrane] <=> fecosteryl oleate [lipid particle] | several | - | - | -
lanosteryl palmitoleate transport, ER membrane-lipid particle | lanosteryl palmitoleate [endoplasmic reticulum membrane] <=> lanosteryl palmitoleate [lipid particle] | several | - | - | -
lanosteryl oleate transport, ER membrane-lipid particle | lanosteryl oleate [endoplasmic reticulum membrane] <=> lanosteryl oleate [lipid particle] | several | - | - | -
zymosteryl palmitoleate transport, ER membrane-lipid particle | zymosteryl palmitoleate [endoplasmic reticulum membrane] <=> zymosteryl palmitoleate [lipid particle] | several | - | - | -
zymosteryl oleate transport, ER membrane-lipid particle | zymosteryl oleate [endoplasmic reticulum membrane] <=> zymosteryl oleate [lipid particle] | several | - | - | -
phosphatidylcholine (1-16:0, 2-16:1) transport, ER membrane-lipid particle | phosphatidylcholine (1-16:0, 2-16:1) [endoplasmic reticulum membrane] <=> phosphatidylcholine (1-16:0, 2-16:1) [lipid particle] | several | - | - | -
phosphatidylcholine (1-16:1, 2-16:1) transport, ER membrane-lipid particle | phosphatidylcholine (1-16:1, 2-16:1) [endoplasmic reticulum membrane] <=> phosphatidylcholine (1-16:1, 2-16:1) [lipid particle] | several | - | - | -
phosphatidylcholine (1-18:0, 2-16:1) transport, ER membrane-lipid particle | phosphatidylcholine (1-18:0, 2-16:1) [endoplasmic reticulum membrane] <=> phosphatidylcholine (1-18:0, 2-16:1) [lipid particle] | several | - | - | -
phosphatidylcholine (1-18:1, 2-16:1) transport, ER membrane-lipid particle | phosphatidylcholine (1-18:1, 2-16:1) [endoplasmic reticulum membrane] <=> phosphatidylcholine (1-18:1, 2-16:1) [lipid particle] | several | - | - | -
phosphatidylcholine (1-16:0, 2-18:1) transport, ER membrane-lipid particle | phosphatidylcholine (1-16:0, 2-18:1) [endoplasmic reticulum membrane] <=> phosphatidylcholine (1-16:0, 2-18:1) [lipid particle] | several | - | - | -
phosphatidylcholine (1-16:1, 2-18:1) transport, ER membrane-lipid particle | phosphatidylcholine (1-16:1, 2-18:1) [endoplasmic reticulum membrane] <=> phosphatidylcholine (1-16:1, 2-18:1) [lipid particle] | several | - | - | -
phosphatidylcholine (1-18:0, 2-18:1) transport, ER membrane-lipid particle | phosphatidylcholine (1-18:0, 2-18:1) [endoplasmic reticulum membrane] <=> phosphatidylcholine (1-18:0, 2-18:1) [lipid particle] | several | - | - | -
phosphatidylcholine (1-18:1, 2-18:1) transport, ER membrane-lipid particle | phosphatidylcholine (1-18:1, 2-18:1) [endoplasmic reticulum membrane] <=> phosphatidylcholine (1-18:1, 2-18:1) [lipid particle] | several | - | - | -
phosphatidylethanolamine (1-16:0, 2-16:1) transport, ER membrane-lipid particle | phosphatidylethanolamine (1-16:0, 2-16:1) [endoplasmic reticulum membrane] <=> phosphatidylethanolamine (1-16:0, 2-16:1) [lipid particle] | several | - | - | -
phosphatidylethanolamine (1-16:1, 2-16:1) transport, ER membrane-lipid particle | phosphatidylethanolamine (1-16:1, 2-16:1) [endoplasmic reticulum membrane] <=> phosphatidylethanolamine (1-16:1, 2-16:1) [lipid particle] | several | - | - | -
phosphatidylethanolamine (1-18:0, 2-16:1) transport, ER membrane-lipid particle | phosphatidylethanolamine (1-18:0, 2-16:1) [endoplasmic reticulum membrane] <=> phosphatidylethanolamine (1-18:0, 2-16:1) [lipid particle] | several | - | - | -
phosphatidylethanolamine (1-18:1, 2-16:1) transport, ER membrane-lipid particle | phosphatidylethanolamine (1-18:1, 2-16:1) [endoplasmic reticulum membrane] <=> phosphatidylethanolamine (1-18:1, 2-16:1) [lipid particle] | several | - | - | -
phosphatidylethanolamine (1-16:0, 2-18:1) transport, ER membrane-lipid particle | phosphatidylethanolamine (1-16:0, 2-18:1) [endoplasmic reticulum membrane] <=> phosphatidylethanolamine (1-16:0, 2-18:1) [lipid particle] | several | - | - | -
phosphatidylethanolamine (1-16:1, 2-18:1) transport, ER membrane-lipid particle | phosphatidylethanolamine (1-16:1, 2-18:1) [endoplasmic reticulum membrane] <=> phosphatidylethanolamine (1-16:1, 2-18:1) [lipid particle] | several | - | - | -
phosphatidylethanolamine (1-18:0, 2-18:1) transport, ER membrane-lipid particle | phosphatidylethanolamine (1-18:0, 2-18:1) [endoplasmic reticulum membrane] <=> phosphatidylethanolamine (1-18:0, 2-18:1) [lipid particle] | several | - | - | -
phosphatidylethanolamine (1-18:1, 2-18:1) transport, ER membrane-lipid particle | phosphatidylethanolamine (1-18:1, 2-18:1) [endoplasmic reticulum membrane] <=> phosphatidylethanolamine (1-18:1, 2-18:1) [lipid particle] | several | - | - | -
1-acylglycerophosphocholine (16:0) transport, ER membrane-lipid particle | 1-acylglycerophosphocholine (16:0) [endoplasmic reticulum membrane] <=> 1-acylglycerophosphocholine (16:0) [lipid particle] | several | - | - | -
1-acylglycerophosphocholine (16:1) transport, ER membrane-lipid particle | 1-acylglycerophosphocholine (16:1) [endoplasmic reticulum membrane] <=> 1-acylglycerophosphocholine (16:1) [lipid particle] | several | - | - | -
1-acylglycerophosphocholine (18:0) transport, ER membrane-lipid particle | 1-acylglycerophosphocholine (18:0) [endoplasmic reticulum membrane] <=> 1-acylglycerophosphocholine (18:0) [lipid particle] | several | - | - | -
1-acylglycerophosphocholine (18:1) transport, ER membrane-lipid particle | 1-acylglycerophosphocholine (18:1) [endoplasmic reticulum membrane] <=> 1-acylglycerophosphocholine (18:1) [lipid particle] | several | - | - | -
1-acylglycerophosphoethanolamine (16:0) transport, ER membrane-lipid particle | 1-acylglycerophosphoethanolamine (16:0) [endoplasmic reticulum membrane] <=> 1-acylglycerophosphoethanolamine (16:0) [lipid particle] | several | - | - | -
1-acylglycerophosphoethanolamine (16:1) transport, ER membrane-lipid particle | 1-acylglycerophosphoethanolamine (16:1) [endoplasmic reticulum membrane] <=> 1-acylglycerophosphoethanolamine (16:1) [lipid particle] | several | - | - | -
1-acylglycerophosphoethanolamine (18:0) transport, ER membrane-lipid particle | 1-acylglycerophosphoethanolamine (18:0) [endoplasmic reticulum membrane] <=> 1-acylglycerophosphoethanolamine (18:0) [lipid particle] | several | - | - | -
1-acylglycerophosphoethanolamine (18:1) transport, ER membrane-lipid particle | 1-acylglycerophosphoethanolamine (18:1) [endoplasmic reticulum membrane] <=> 1-acylglycerophosphoethanolamine (18:1) [lipid particle] | several | - | - | -
phosphatidate (1-16:0, 2-18:1) transport, lipid particle-ER membrane | phosphatidate (1-16:0, 2-18:1) [lipid particle] <=> phosphatidate (1-16:0, 2-18:1) [endoplasmic reticulum membrane] | several | - | - | -
phosphatidate (1-16:1, 2-18:1) transport, lipid particle-ER membrane | phosphatidate (1-16:1, 2-18:1) [lipid particle] <=> phosphatidate (1-16:1, 2-18:1) [endoplasmic reticulum membrane] | several | - | - | -
phosphatidate (1-18:0, 2-18:1) transport, lipid particle-ER membrane | phosphatidate (1-18:0, 2-18:1) [lipid particle] <=> phosphatidate (1-18:0, 2-18:1) [endoplasmic reticulum membrane] | several | - | - | -
phosphatidate (1-18:1, 2-18:1) transport, lipid particle-ER membrane | phosphatidate (1-18:1, 2-18:1) [lipid particle] <=> phosphatidate (1-18:1, 2-18:1) [endoplasmic reticulum membrane] | several | - | - | -